Organism: Homo sapiens
Category: Metabolic

Description:
A triglyceride (TG, triacylglycerol, TAG, or triacylglyceride) is an ester derived from glycerol and three fatty acids. Triglycerides are the main constituents of body fat in humans and other animals, as well as vegetable fat. They are also present in the blood to enable the bidirectional transference of adipose fat and blood glucose from the liver, and are a major component of human skin oils. (Wikipedia) De novo biosynthesis of triglycerides is also known as the phosphatidic acid pathway, and it is mainly associated with the liver and adipose tissue. All membrane-localized enzymes are coloured dark green in the image. First, dihydroxyacetone phosphate (or glycerone phosphate) from glycolysis is used by the cytosolic enzyme glycerol-3-phosphate dehydrogenase [NAD(+)] to synthesize sn-glycerol 3-phosphate. Second, the mitochondrial outer membrane enzyme glycerol-3-phosphate acyltransferase esterifies an acyl-group to the sn-1 position of sn-glycerol 3-phosphate to form 1-acyl-sn-glycerol 3-phosphate (lysophosphatidic acid or LPA). The next three steps are localized to the endoplasmic reticulum membrane. The enzyme 1-acyl-sn-glycerol-3-phosphate acyltransferase converts LPA into phosphatidic acid (1,2-diacyl-sn-glycerol 3-phosphate) by esterifying an acyl-group to the sn-2 position of the glycerol backbone. Next, magnesium-dependent phosphatidate phosphatase catalyzes the conversion of phosphatidic acid into diacylglycerol. Last, the enzyme diacylglycerol O-acyltransferase synthesizes triacylglycerol from diacylglycerol and a fatty acyl-CoA.

Proteins:
Glycerol-3-phosphate acyltransferase 1, mitochondrial (GPAM, Q9HCL2); Glycerol-3-phosphate dehydrogenase [NAD(+)], cytoplasmic (GPD1, P21695); 1-acyl-sn-glycerol-3-phosphate acyltransferase alpha (AGPAT1, Q99943); Diacylglycerol O-acyltransferase 1 (DGAT1, O75907); Phosphatidate phosphatase LPIN1 (LPIN1, Q14693)

Metabolites:
Coenzyme A; DG(14:1(9Z)/20:5(5Z,8Z,11Z,14Z,17Z)/0:0); Dihydroxyacetone phosphate; Eicosapentaenoyl-CoA; Glycerol 3-phosphate; Hydrogen Ion; LPA(14:1(9Z)/0:0); Myristoleoyl-CoA; NAD; NADH; Osbondoyl-CoA; PA(14:1(9Z)/20:5(5Z,8Z,11Z,14Z,17Z)); Phosphate; TG(14:1(9Z)/20:5(5Z,8Z,11Z,14Z,17Z)/22:5(4Z,7Z,10Z,13Z,16Z)); Water

Steps:
1. NADH + Dihydroxyacetone phosphate + Hydrogen Ion => NAD + Glycerol 3-phosphate; catalyst: Glycerol-3-phosphate dehydrogenase [NAD(+)], cytoplasmic (GPD1)
2. Myristoleoyl-CoA + Glycerol 3-phosphate => Coenzyme A + LPA(14:1(9Z)/0:0); catalyst: Glycerol-3-phosphate acyltransferase 1, mitochondrial (GPAM)
3. Eicosapentaenoyl-CoA + LPA(14:1(9Z)/0:0) => Coenzyme A + PA(14:1(9Z)/20:5(5Z,8Z,11Z,14Z,17Z)); catalyst: 1-acyl-sn-glycerol-3-phosphate acyltransferase alpha (AGPAT1)
4. PA(14:1(9Z)/20:5(5Z,8Z,11Z,14Z,17Z)) + Water => Phosphate + DG(14:1(9Z)/20:5(5Z,8Z,11Z,14Z,17Z)/0:0); catalyst: Phosphatidate phosphatase LPIN1 (LPIN1)
5. Osbondoyl-CoA + DG(14:1(9Z)/20:5(5Z,8Z,11Z,14Z,17Z)/0:0) => TG(14:1(9Z)/20:5(5Z,8Z,11Z,14Z,17Z)/22:5(4Z,7Z,10Z,13Z,16Z)) + Coenzyme A; catalyst: Diacylglycerol O-acyltransferase 1 (DGAT1)

Linked pathways:
Glycolysis via Dihydroxyacetone phosphate

References:
PMID 18238778, PMID 21873652, PMID 16214399, PMID 8944226, PMID 24549054, PMID 7772607, PMID 14702039, PMID 17974005

Pathway: De Novo Triacylglycerol Biosynthesis TG(14:1(9Z)/20:5(5Z,8Z,11Z,14Z,17Z)/22:5(4Z,7Z,10Z,13Z,16Z)) (SMP0021133, PW022008)